AGORA2 Bifidobacterium breve MCC 1340, a genome-scale metabolic model of Bifidobacterium breve MCC 1340: subsystems with one or two reactions

Pentose and glucuronate interconversions
1. L-arabinitol:NADP oxidoreductase (ABTOXy), EC 1.1.1.21
   L-arabinitol + NADP+ ⇌ L-arabinose + H+ + NADPH  (cytosol)
   Genes: BBM1340_RS08290 or BBM1340_RS07635 or BBM1340_RS01680
2. xylose isomerase (XYLI1), EC 5.3.1.5
   aldehydo-D-xylose ⇌ D-xylulose  (cytosol)

Butanoate metabolism
1. acetolactate decarboxylase (ACLDC), EC 4.1.1.5
   (S)-2-Acetolactate + H+ → (R)-Acetoin + CO2  (cytosol)
   Genes: BBM1340_RS01060

Fatty acid oxidation
1. Acetyl Coenzyme A Acp Transacylase (ACOATA), EC 2.3.1.38
   acyl carrier protein + Acetyl-CoA ⇌ Acetyl-ACP + CoA  (cytosol)
2. Malonyl Coenzyme A-Acp Transacylase (MCOATA), EC 2.3.1.85
   acyl carrier protein + Malonyl-CoA ⇌ CoA + Malonyl-[acyl-carrier protein]  (cytosol)

Biotin metabolism
1. biotin-carboxyl-carrier-protein:carbon-dioxide ligase (ADP-forming) (BTNCLi)
   Holocarboxylase (biotin covalent bound to Lys residue of apoC) + ATP + Bicarbonate → ADP + Carboxybiotin-carboxyl-carrier protein + H+ + phosphate  (cytosol)
   Genes: unknown gene and BBM1340_RS00645 and BBM1340_RS00645 and unknown gene

Nucleotide sugar metabolism
1. Glucose-1-Phosphate Thymidylyltransferase (G1PTT), EC 2.7.7.24
   dTTP + D-Glucose 1-phosphate + H+ → dTDP-glucose(2-) + Diphosphate  (cytosol)
   Genes: BBM1340_RS00240 or BBM1340_RS06225
2. DTDPglucose 4, 6-Dehydratase (TDPGDH), EC 4.2.1.46
   dTDP-glucose(2-) → dTDP-4-dehydro-6-deoxy-alpha-D-glucose(2-) + H2O  (cytosol)
   Genes: BBM1340_RS00230

Lipopolysaccharide biosynthesis
1. Glucosyltransferase IV, reversible (GLCTR4r), EC 2.4.1.-
   phosphate + Sucrose ⇌ D-Fructose + D-Glucose 1-phosphate  (cytosol)
   Genes: BBM1340_RS03865
2. dTDP-4-dehydrorhamnose reductase, reversible (TDPDRRr), EC 1.1.1.133
   dTDP-4-dehydro-6-deoxy-L-mannose(2-) + H+ + NADPH ⇌ dTDP-L-rhamnose + NADP+  (cytosol)
   Genes: BBM1340_RS00235

tRNA Charging
1. glutamyl-tRNA reductase (GLUTRR), EC 1.2.1.70
   L-Glutamyl-tRNA(Glu) + H+ + NADPH → L-Glutamate 1-semialdehyde + NADP+ + tRNA (Glu)  (cytosol)
2. Glutamyl-tRNA synthetase (GLUTRS), EC 6.1.1.17
   ATP + L-glutamate + tRNA (Glu) → AMP + L-Glutamyl-tRNA(Glu) + Diphosphate  (cytosol)
   Genes: BBM1340_RS04300 or BBM1340_RS10315

Tetrahydrobiopterin metabolism
1. GTP Cyclohydrolase I (GTPCI), EC 3.5.4.16
   GTP + H2O → 7,8-dihydroneopterin 3-triphosphate(4-) + Formate + H+  (cytosol)
   Genes: BBM1340_RS01620

Miscellaneous
1. Carboxylic Acid Dissociation (H2CO3D), EC 4.2.1.1
   CO2 + H2O ⇌ H+ + Bicarbonate  (cytosol)
   Genes: BBM1340_RS03495

Oxidative phosphorylation
1. Inorganic Diphosphatase (PPA), EC 3.6.1.1
   H2O + Diphosphate → H+ + 2 phosphate  (cytosol)
   Genes: BBM1340_RS09080

Lipoate metabolism
1. RE1944 (RE1944C), EC 2.3.1.65
   ATP + Lipoate ⇌ lipoyl-AMP(1-) + Diphosphate  (cytosol)
   Genes: BBM1340_RS06130

ROS detoxification
1. hydrogen peroxide reductase (thioredoxin) (THIORDXi), EC 1.11.1.7
   Hydrogen peroxide + Reduced thioredoxin → 2 H2O + Oxidized thioredoxin  (cytosol)
   Genes: BBM1340_RS06170

Others
1. Peptide-methionine thioredoxin-disulfide S-oxidoreductase (TRDOXOX)
   H2O + Peptide-L-methionine + Oxidized thioredoxin ⇌ Peptide-L-methionine (R)-S-oxide + Reduced thioredoxin  (cytosol)
   Genes: BBM1340_RS03755

Sulfur metabolism
1. Thioredoxin reductase (EC 1.8.1.9) (TRDRr)
   H+ + NADPH + Oxidized thioredoxin ⇌ NADP+ + Reduced thioredoxin  (cytosol)
   Genes: BBM1340_RS03250